AGORA2 Escherichia coli DEC11E: Biotin metabolism
Organism: Escherichia coli DEC11E
19 reactions and 12 genes.

- L-alanine + proton + Pimeloyl-CoA ⇌ 8-Amino-7-oxononanoate + Carbon dioxide + Coenzyme A in the cytosol. 8-amino-7-oxononanoate synthase (EC 2.3.1.47), no gene assigned.
- 8-Amino-7-oxononanoate + S-Adenosyl-L-methionine ⇌ S-Adenosyl-4-methylthio-2-oxobutanoate + 7,8-Diaminononanoate in the cytosol. adenosylmethionine-8-amino-7-oxononanoate transaminase (EC 2.6.1.62), encoded by 868190.3.879.peg.
- ATP + Carbon dioxide + 7,8-Diaminononanoate → ADP + Dethiobiotin + 3 proton + hydrogenphosphate in the cytosol. dethiobiotin synthase (EC 6.3.3.3), encoded by 868190.3.1732.peg or 868190.3.883.peg.
- S-Adenosyl-L-methionine + Dethiobiotin + Sulfur → Biotin + 5-Deoxyadenosine + proton + L-methionine in the cytosol. Biotin synthase (EC 2.8.1.6), encoded by 868190.3.880.peg.
- Biotin amide + Water ⇌ Biotin + Ammonium in the cytosol. Biotin-amide amidohydrolase, encoded by BD12_RS03030 or WP_001298964.1.
- d-biotin d-sulfoxide + proton + Nicotinamide adenine dinucleotide - reduced → Biotin + Water + Nicotinamide adenine dinucleotide in the cytosol. Biotin sulfoxide reductase (EC 1.-.-.-), encoded by BD12_RS04880.
- d-biotin d-sulfoxide + proton + Nicotinamide adenine dinucleotide phosphate - reduced → Biotin + Water + Nicotinamide adenine dinucleotide phosphate in the cytosol. Biotin sulfoxide reductase (EC 1.-.-.-), encoded by BD12_RS04880.
- Holocarboxylase (biotin covalent bound to Lys residue of apoC) + ATP + Bicarbonate → ADP + Carboxybiotin-carboxyl-carrier protein + proton + hydrogenphosphate in the cytosol. biotin-carboxyl-carrier-protein:carbon-dioxide ligase (ADP-forming), encoded by (unknown gene and BD12_RS06455 and BD12_RS06450 and BD12_RS02925) or WP_000815553.1.
- Biocytin + Water → Biotin + L-lysine in the cytosol. Biotinidase (Biotin) (EC 3.5.1.12), encoded by BD12_RS03030 or WP_001298964.1.
- S-Adenosyl-L-methionine + Malonyl-CoA → S-Adenosyl-L-homocysteine + Malonyl-CoA methyl ester in the cytosol. Malonyl-CoA methyltransferase BioC (EC 2.1.1.197), no gene assigned.
- proton + Malonyl-[acyl-carrier protein] + Malonyl-CoA methyl ester → 3-ketoglutaryl-ACP methyl ester + Carbon dioxide + Coenzyme A in the cytosol. Malonyl-CoA condensation catalyzed by FabH, no gene assigned.
- 3-ketoglutaryl-ACP methyl ester + proton + Nicotinamide adenine dinucleotide phosphate - reduced → 3-hydroxyglutaryl-ACP methyl ester + Nicotinamide adenine dinucleotide phosphate in the cytosol. 3-ketoacyl-ACP-reductase (FabG), no gene assigned.
- 3-hydroxyglutaryl-ACP methyl ester → Enoylglutaryl-ACP methyl ester + Water in the cytosol. 3-hydroxyacyl-ACP-dehydratase (FabZ), no gene assigned.
- Enoylglutaryl-ACP methyl ester + proton + Nicotinamide adenine dinucleotide phosphate - reduced → Glutaryl-ACP methyl ester + Nicotinamide adenine dinucleotide phosphate in the cytosol. Enoyl-ACP-reductase (FabI), no gene assigned.
- Glutaryl-ACP methyl ester + proton + Malonyl-[acyl-carrier protein] → 3-ketopimeloyl-ACP methyl ester + acyl carrier protein + Carbon dioxide in the cytosol. Glutaryl-ACP condensation catalyzed by FabB or FabF, no gene assigned.
- 3-ketopimeloyl-ACP methyl ester + proton + Nicotinamide adenine dinucleotide phosphate - reduced → 3-hydroxypimeloyl-ACP methyl ester + Nicotinamide adenine dinucleotide phosphate in the cytosol. 3-ketoacyl-ACP-reductase (FabG), no gene assigned.
- 3-hydroxypimeloyl-ACP methyl ester → Enoylpimeloyl-ACP methyl ester + Water in the cytosol. 3-hydroxyacyl-ACP-dehydratase (FabZ), no gene assigned.
- Enoylpimeloyl-ACP methyl ester + proton + Nicotinamide adenine dinucleotide phosphate - reduced → Nicotinamide adenine dinucleotide phosphate + Pimeloyl-ACP methyl ester in the cytosol. Enoyl-ACP-reductase (FabI), no gene assigned.
- Water + Pimeloyl-ACP methyl ester → proton + methanol + Pimeloyl-ACP in the cytosol. Cleavage of ester from pimeloyl-ACP methyl ester (BioH) (EC 3.1.1.85), encoded by 868190.3.3894_4.peg.